One subsystem of Path2Models BMID000000140460, a genome-scale metabolic model of Mycobacterium abscessus (strain ATCC 19977 / DSM 44196): 2 reactions and 1 gene.
The model assigns no subsystems; reactions are grouped by the KEGG pathway of their KEGG reaction, so a group may be only a fragment of its pathway. Arrows are two-way because the pipeline did not curate directions.

1. 3alpha,7alpha-dihydroxy-5beta-cholestanoyl-CoA 25-epimerase, EC 5.1.99.4
   (25R)-3alpha,7alpha-dihydroxy-5beta-cholestan-26-oyl-CoA(4-) <-> (25S)-3α,7α-dihydroxy-5β-cholestanoyl-CoA  (intracellular)
   Genes: MAB_RS04435

2. 3alpha,7alpha,12alpha-trihydroxy-5beta-cholestan-26-oyl-CoA 25-epimerase, EC 5.1.99.4
   (25R)-3alpha,7alpha,12alpha-trihydroxy-5beta-cholestan-26-oyl-CoA(4-) <-> (25S)-3α,7α,12α-trihydroxy-5β-cholestanoyl-CoA  (intracellular)
   Genes: MAB_RS04435

Subsystem: Primary bile acid biosynthesis